Exchange/demand reaction in Escherichia coli 2862600
Subsystem of AGORA2 Escherichia coli 2862600, a genome-scale metabolic model of Escherichia coli 2862600, version 2.01. It holds 586 reactions and 114 genes.

1. Demand for ATP, Cytosolic (DM_atp_c_)
   ATP + H2O → ADP + H+ + phosphate  (cytosol)

2. DNA replication (dreplication)
   → DNA replication  (cytosol)
   Genes: EC2862600_RS03650 and EC2862600_RS04510 and (WP_000059111.1 or EC2862600_RS21735) and unknown gene and EC2862600_RS18305 and EC2862600_RS14030 and EC2862600_RS02125 and EC2862600_RS18250 and unknown genes and EC2862600_RS21730 and (WP_001400690.1 or EC2862600_RS13135) and unknown genes and EC2862600_RS08210 and EC2862600_RS22305 and unknown gene and EC2862600_RS07185 and (EC2862600_RS02585 or EC2862600_RS18490 or WP_000918827.1 or EC2862600_RS00185) and unknown gene and EC2862600_RS22950 and (WP_000072067.1 or EC2862600_RS21720) and (EC2862600_RS23545 or EC2862600_RS17540 or WP_000168253.1)

3. Protein biosynthesis (pbiosynthesis)
   → Protein biosynthesis  (cytosol)
   Genes: EC2862600_RS09785 and unknown gene and EC2862600_RS19335 and EC2862600_RS13980 and EC2862600_RS24740 and EC2862600_RS23145 and EC2862600_RS10215 and EC2862600_RS00905 and EC2862600_RS19630 and EC2862600_RS19855 and EC2862600_RS04520 and EC2862600_RS20835 and EC2862600_RS12500 and (EC2862600_RS02710 or EC2862600_RS22955) and EC2862600_RS10230 and EC2862600_RS00940 and EC2862600_RS19135 and EC2862600_RS00955 and EC2862600_RS21740 and EC2862600_RS02145 and EC2862600_RS00890 and EC2862600_RS24445 and EC2862600_RS00885 and EC2862600_RS00925 and EC2862600_RS00930 and EC2862600_RS10220 and EC2862600_RS20830 and EC2862600_RS19330 and EC2862600_RS10205 and EC2862600_RS10200 and EC2862600_RS00895 and EC2862600_RS00875 and EC2862600_RS00830 and EC2862600_RS19130 and EC2862600_RS23155 and unknown gene and EC2862600_RS18485 and EC2862600_RS03960 and EC2862600_RS00880 and EC2862600_RS19030 and EC2862600_RS00910 and (EC2862600_RS02705 or EC2862600_RS00845) and EC2862600_RS00920 and EC2862600_RS00860 and EC2862600_RS15035 and EC2862600_RS07135 and EC2862600_RS01300 and EC2862600_RS06090 and EC2862600_RS00900 and (EC2862600_RS00785 or WP_000004473.1) and EC2862600_RS00835 and EC2862600_RS00945 and EC2862600_RS00865 and EC2862600_RS00915 and EC2862600_RS14535 and EC2862600_RS00935 and EC2862600_RS21275 and EC2862600_RS11060 and EC2862600_RS02050 and EC2862600_RS24440 and unknown gene and EC2862600_RS15445 and EC2862600_RS01285 and EC2862600_RS19625 and EC2862600_RS21280 and EC2862600_RS24430 and unknown gene and EC2862600_RS06290 and EC2862600_RS00950 and EC2862600_RS00820 and EC2862600_RS15050 and EC2862600_RS11110 and EC2862600_RS00840 and EC2862600_RS00855 and EC2862600_RS23150 and EC2862600_RS00870 and (EC2862600_RS23920 or EC2862600_RS16545)

4. RNA transcription (rtranscription)
   → RNA transcription  (cytosol)
   Genes: EC2862600_RS13640 and EC2862600_RS23160 and EC2862600_RS15040 and (WP_001031057.1 or EC2862600_RS19050) and unknown gene and (EC2862600_RS18495 or WP_000437375.1) and EC2862600_RS00825 and EC2862600_RS18440 and unknown gene and EC2862600_RS23165 and unknown gene and (WP_000239730.1 or EC2862600_RS21745) and EC2862600_RS14835

Boundary reactions, cytosol, leaves the system: 4-Hydroxy-benzyl alcohol; 5-deoxyribose; 5-Methylthio-D-ribose; S-Adenosyl-4-methylthio-2-oxobutanoate; glycolaldehyde; Hydroquinone; Sodium; Biotin; 5-Deoxyadenosine; glycine betaine; KDO(2)-lipid IV(A) with laurate; teichuronic acid (GlcA + GalNac, 45 repeating unit); [ThiS protein].

Boundary reactions, cytosol, both ways: 4,5-dihydroxy-2,3-pentanedione; Produced biomass; Peptidoglycan polymer (n-1 subunits); 5,6-Dimethylbenzimidazole; Sulfur; Thiocarboxy-[ThiS protein].

Boundary reactions, extracellular space, both ways: 1,5-Diaminopentane; 1-hydroxy S-ibuprofen; 1-hydroxy S-ibuprofen-glucuronide; 1-OH-midazolam-glucuronide; 1-OH-midazolam; 2-Dehydro-3-deoxy-D-gluconate; 2-Demethylmenaquinone 8; 2-hydroxy-atorvastatin-acid / ortho-hydroxy-atorvastatin acid; 2-hydroxy-atorvastatin-acyl-glucuronide; 2-hydroxy-atorvastatin-lactone / ortho-hydroxy-atorvastatin lactone; 2-hydroxy-atorvastatin-lactone-glucuronide; 2-hydroxy-S-ibuprofen; 2-hydroxy S-ibuprofen-glucuronide; 2-Hydroxyphenylacetate; 2-Oxobutanoate; 2-Hydroxycarbamazepine; 2-Hydroxy Carbamazepine Glucuronide; 2-Hydroxymetronidazole; 2-Hydroxymetronidazole Glucuronide; (3,4-dihydroxyphenyl)acetate; L-dopa; 3-hydroxy S-ibuprofen; 3-hydroxy S-ibuprofen-glucuronide; 3-Hydroxyphenylacetate; 3-methoxy-acetaminophen; 3-Hydroxycarbamazepine; 3-Hydroxy Carbamazepine Glucuronide; 3-Hydroxydesloratadine; 3-Hydroxydesloratadine Glucuronide; 3-Hydroxy N-Desethylamiodarone (3-Hydroxy_MDEA) (M8); 3-Hydroxy N-Desethylamiodarone Glucuronide (3-Hydroxy_MDEA_Glc) (M15); 3-Hydroxymorphinan; 3-Hydroxymorphinan O-Glucuronide; 4-Aminobutanoate; 4-Aminobenzoate; 4-Dehydroxytempol; 4-Dehydroxytempol 1-O-Glucuronide; 4-OH-midazolam-glucuronide; (4-hydroxyphenyl)acetaldehyde; 4-Hydroxydiclofenac; 4-Hydroxydiclofenac Glucuronide; 4-Hydroxybenzyl Ketoprofen; 4-Hydroxybenzyl Ketoprofen Glucuronide; 4-Hydroxy Levamisole (M1); 4-Hydroxy Levamisole Glucuronide; 4-Hydroxymethamphetamine; 4-Hydroxymethamphetamine Glucuronide; 4-Hydroxypropanolol; 4-Hydroxypropranolol Glucuronide; 4-Hydroxytriazolam; 4-Hydroxy Triazolam Glucuronide; 4-Hydroxyvoriconazole; 4-Hydroxyvoriconazole Glucuronide; 4-OH-midazolam; 5-Aminosalicylic Acid (Mesalamine); 5-Fluorouracil; 5-Methyltetrahydrofolate; 5-Hydroxy-Sulfapyridine; 5-Hydroxy-Sulfapyridine-O-Glucuronide; 5-hydroxy-fluvastatin; 5-hydroxy-fluvastatin-glucuronide; 6-beta-OH-gliclazide; 6-beta-OH-gliclazide-glucuronide; 6-hydroxy-fluvastatin; 6-hydroxy-fluvastatin-glucuronide; 7-Aminoclonazepam; 7-beta-OH-gliclazide; 7-beta-OH-gliclazide-glucuronide; 7-Dehydrochenodeoxycholate; 3alpha,12alpha-Dihydroxy-7-oxo-5beta-cholanate; 7-hydroxy-Efavirenz; 7-hydroxy-Efavirenz Glucuronide; 8,14-Dihydroxyefavirenz; 8,14-Dihydroxyefavirenz Glucuronide; 8-hydroxy-Efavirenz; 8-hydroxy-Efavirenz Glucuronide; chenodeoxycholate; L-cysteate(1-); N-Hydroxylated Phenacetin; N-Hydroxylated Phenacetin Glucuronide; R-6-Hydroxywarfarin; R-6-Hydroxywarfarin Glucuronate; R-7-Hydroxywarfarin; R-7-Hydroxy Warfarin Glucuronate; R-8-Hydroxywarfarin; R-8-Hydroxywarfarin Glucuronate; S-4-Hydroxywarfarin; S-4-Hydroxywarfarin Glucuronate; S-6-Hydroxywarfarin; S-6-Hydroxywarfarin Glucuronate; Acetate; N-Acetyl-5-Aminosalicylic Acid; Acetyl 4-Aminobenzoylglycine; Acetyl 4-Aminobenzoylglycine Glucuronide; Acetoacetate; Acetaldehyde; N-acetyl-D-glucosamine; N-Acetylisoniazid; acetaminophen/ paracetamol; Acetaminophen Glucuronide; Acetaminophen glucuronide; Adenosine; Adenosylcobalamin; 2-Oxoglutarate; D-alanine; L-alanine; L-alanyl-L-aspartate; L-alanyl-L-glutamine; L-alanyl-L-glutamate; L-alanylglycine; L-alanyl-L-histidine; L-alanyl-L-leucine; L-alanyl-L-threonine; Allantoin; 4-Hydroxyalprazolam; 4-Hydroxyalprazolam Glucuronide; Alpha-Hydroxyalprazolam; Alpha-Hydroxyalprazolam Glucuronide; Desmethylalfentanil (AM14); Desmethylalfentanil Glucuronide (AM14 Glucuronide); AM1c (cyclosporine); AM1c-glucuronide (cyclosporine); N-(4-Hydroxyphenyl)Propanamide (AM5); N-(4-Hydroxyphenyl)Propanamide Glucuronide (AM5 Glucuronide); Desmethylnoralfentanil (AM6); Desmethylnoralfentanil Glucuronide (AM6 Glucuronide); Amiodarone; Carboxylamiodarone (M12); Carboxylamiodarone Glucuronide (M19); Amiodarone Glucuronide (M16); 4-Aminobenzoylglycine; 4-Aminobenzoylglycine Glucuronide; Oxidation Product Of M3 M6; Amantadine M6 Glucuronide; 7-Amino Nitrozepam; L-arabinose; Arbutin; L-arginine; L-asparagine; arsenite; arsenate; L-aspartate; atorvastatin-acid; atorvastatin-acyl-glucuronide / G2; atorvastatin-ether-glucuronide -G1; atorvastatin-lactone; atorvastatin-lactone-ether-glucuronide / G3; (Bis-(P-Hydroxyphenyl)-Pyridyl-2-Methane; Bis-(P-Hydroxy-Phenyl)-Pyridyl-2-Methane Glucuronide; BILR 355.

Boundary reactions, extracellular space, both ways: BILR M10; BILR M12; BILR M14; BILR M15; BILR M16; BILR M7; Bosentan; Bosentan Glucuronide; Biotin; Butyrate; butanesulfonate; benzoate; Benzoic Acid Glucuronide; Benzamide; calcium(2+); S-carboxy ibuprofen; S-carboxy ibuprofen glucuronide; Cob(I)alamin; Cob(II)alamin; Carbamazepine; Carbamazepine Glucuronide; Cadmium; CD6168; CD6168 Glucuronide; L-cysteinylglycine; Chloramphenicol; Chloramphenicol 3-Glucuronide; Choline; Cholate; Citrate; Chloride; Celecoxib; Carboxycelecoxib; Carboxycelecoxib Glucuronide; Celecoxib Glucuronide; Clopidogrel Carboxylic Acid; Clopidogrel Acyl-Beta-D-Glucuronide; Carbon dioxide; Co2+; L-Carnitine; cerivastatin-M1; cerivastatin-M23; cytosine; crotonobetaine; Cu2+; cerivastatin-M1-glucuronide; cerivastatin-M23-glucuronide; Cyanate; Cytidine; Clonazepam; Deaminated Amiodarone (M5); Deaminated Amiodarone Glucuronide (M14); 2-deoxyadenosine; Diclofenac; Diclofenac Acyl Glucuronide; deoxycholic acid; Deoxycytidine; Di-N-Desethylamiodarone (DDEA); Di-N-Desethylamiodarone Glucuronide Conjugate (DDEA_Glc); Desmethylastemizole; Desmethylastemozole Glucuronide; Gemcitabine; 2,2-Difluorodeoxyuridine; glycochenodeoxycholate; Deoxyguanosine; 2,3-dihydroxicinnamic acid; 3-(2,3-Dihydroxyphenyl)propanoate; Digoxin; Digoxin 16-Glucuronide; Deoxyinosine; Deleobuvir; Deleobuvir Glucuronide; Dimethylamine; Dimethyl sulfide; Dimethyl sulfoxide; 5-O-Desmethyl Donepezil; 6-O-Desmethyldonepezil; Donepezil Metabolite M11; Donepezil Metabolite M12; Donepezil Metabolite M13; Donepezil Metabolite M14; Donepezil Metabolite M9; Etravarine Dihydroxylated (M4, M5, M6); Etravarine Dihydroxylated Glucuronide; Dihydroxyvoriconazole; Dihydroxyvoriconazole Glucuronide; Dopamine; 2-deoxy-D-ribose; Deoxyuridine; Dextrorphan; Dextrorphan O-Glucuronide; Efavirenz; Efavirenz Glucuronide; Eltrombopag; Eltrombopag Glucuronide (M2); Eltrombopag M3 (Glucuronide Conjugate); Eltrombopag M4 (Glucuronide Conjugate); Estradiol c; 17beta-estradiol 3-glucosiduronic acid; Estriol c; 16-Glucuronide-estriol; Estrone cytosol; estrone 3-glucosiduronic acid; Ethanolamine; ethanesulfonate; Ethanol; Ezetimibe; Ezetimibe Glucuronide; formaldehyde; 5-Fluorocytosine; Fe2+; Fe3+; Ferrichrome; Folate; Formate; D-Fructose; D-Fructuronate; L-Fucose 1-phosphate; Fumarate; fluvastatin; fluvstatin-glucuronide; des-isopropyl-dihydro-fluvastatin-tetranor; des-isopropyl-dihydro-fluvastatin-tetranor-glucuronide; D-Glucose 6-phosphate; D-Galactose; D-Galactarate; D-Galactonate; galactitol; D-Galacturonate; D-Glucosamine; gamma-butyrobetaine; glycocholate; glucuronide-conjugate of 3-methoxy-acetaminophen; D-glucose; D-gluconate; D-glucarate(2-); D-glucuronate; L-glutamine; Galantamine; Galantamine Glucuronide; L-glutamate; Glycine; Glycyl-L-asparagine; Glycyl-L-aspartate; glycine betaine; Glycerol; Glycerol 3-phosphate; glycolate; Gly-Cys; Glycyl-L-glutamine.

Boundary reactions, extracellular space, both ways: Glycyl-L-glutamate; Glycylleucine; Glycyl-L-methionine; Glycylphenylalanine; Glycylproline; Glycyl-L-tyrosine; Gemfibrozil; Gemfibrozil 1-O-Beta-Glucuronide; Gemfibrozil M1 (4-Ring Hydroxylated Metabolite); Gemfibrozil M2 (Benzyl Alcohol Metabolite); Gemfibrozil M3 (Benzoic Acid Metabolite); M3 Glucuronide; M2 Glucuronide; M1 Glucuronide; Guanosine; glucuronide-thiomethyl-acetaminophen conjugate; proton; Hydrogen; Water; Hexadecanoate (n-C16:0); hexanesulfonate; Hg2+; L-histidine; Hesperetin; Hesperetin 3,7-Diglucuronide; Hesperetin 3-O-Glucuronide (Aglycone Of Hesperidin); Hesperetin 3-O-Sulfate; Hesperetin 3-O-Glucuronide 7-Sulfate; Hesperetin 7-O-Glucuronide (Aglycone Of Hesperidin); Hesperetin 7-O-Sulfate; Hesperetin 7-O-Glucuronide 3-Sulfate; Hypoxanthine; ibuprofen-S; ibuprofen acyl glucuronide; L-Idonate; L-isoleucine; Indomethacin; Indomethacin Glucuronide; indole-3-acetate; Indole; Inosine; Indinavir; Indanyl Glucuronide M1; Isethionic acid; Isoniazid; Isosorbide 5-Mononitrate; Isosorbide 5-Mononitrate 2-Beta-D-Glucuronide; potassium; Ketoprofen (2-(3-Benzoylphenyl)Propionic Acid); Ketoprofen Glucuronide; D-lactate; L-lactate; Lactulose; Lactose; L-leucine; Losartan-E3174/ losartan-M6; Losartan; Losartan-N1-glucuronide; Losartan-M4 (glucuronide derivative); Losartan-N2-glucuronide / Losartan-M7; L-lysine; L-malate; Maltose; Maltohexaose; maltotriose; D-Mannose; D-Mannose 6-phosphate; mannotriose (beta-1,4); Midazolam; Midazolam Glucuronide; Midazolam-Glucuronide; Melibiose; methanol; D-Methionine; L-methionine; L-methionyl-L-alanine; L-methionine-R-sulfoxide; L-Methionine Sulfoxide; magnesium; Misonidazole; Misonidazole Glucuronide; Mn2+; D-Mannitol; 3-(n-Morpholino)Propanesulfonic Acid; Menaquinone 7; Menaquinone 8; Morphine; Morphine 3-Glucuronide; Morphine 6-Glucuronide; methanesulfonate; Metronidazole; Metronidazole Beta-D-Glucuronide; Sodium; Nicotinate; Nicotinamide; Nitrosochloramphenicol; Ammonium; NMN; Nitrite; Nitrate; Nisoldipine (M5); Nisoldipine (M5) Glucuronide; Norverapamil; Norverapamil Glucuronide; Nitrazepam, Benzalin, Neozepam; O2; octadecanoate (n-C18:0); O-Desmethylepigalantamine; O-Desmethylepigalantamine Glucuronide; O-Desmethylgalantamine; O-Desmethylgalantamine Glucuronide; Etravarine Monohydroxylated (M1, M2, M3); Etravarine Monohydroxylated Glucuronide (M7); P-Hydroxyphenobarbital; Phenobarbital O-Glucuronide; Ornithine; oxalate(2-); phenylacetate; Lead; p-Cresol; L-phenylalanine; Protoheme; p-hydroxyphenylpropionic acid; 3-(3-Hydroxyphenyl)Propionate Glucuronide; Phenacetin Glucuronide; hydrogenphosphate; Pimelate; (R)-Pantothenate; Propionate; Diphosphate; Phenylpropanoate; L-proline; Probenecid; Probenecid Acyl Beta-D-Glucuronide; Prontosil; Prontosil Glucuronide; Propranolol; Propranolol Glucuronide; Paroxetine Mi; Paroxetine Mii; Paroxetine Mii Glucuronide; Paroxetine Mi Glucuronide; Putrescine; pitavastatin; pitavastatin-glucuronide; pravastatin; pravastatin glucuronide; Pyridoxamine; Pyridoxal; Pyridoxine.

Boundary reactions, extracellular space, both ways: R406; Lactam N-Glucuronide Of R406; R529; Glucuronide R529; R788 (Fostamatinib); Regorafenib; regorafenib-N-ß-glucuronide; Repaglinide; Repaglinide Acyl-Beta-D-Glucuronide; D-ribose; Riboflavin; L-Rhamnose; SKF 104557 (N-Despropyl Ropinirole); SKF 104557 Carbamyl Glucuronide; SKF 96990; SKF 96990 Glucuronide; Hydroxy Ropinirole; SKF 89124 Glucuronide; rosuvastatin; rosuvastatin-glucuronide; Salicin; Sb-611855 (Intermediate Of M3); Sb_Y (Intermediate Of M4); D-glucitol; SCH 488128; SCH 57871; SCH 57871 Glucuronide; selenate; selenite; D-serine; L-serine; Nw 1689 (N-Dealkylated Safinamide); Nw 1689 Acyl Glucuronide; Sulfathiazole; Sulfathiazole Glucuronide; Siroheme; simvastatin-acyl-glucuronide; 2-Sulfamoylacetylphenol; 2-Sulfamoylacetylphenol Glucuronide; simvastatin dihydroxy acid form; SN-38; SN38 glucuronide; sulfate; Spermidine; Sulfinpyrazone; Sulfinpyrazone Glucuronide; Sulfinpyrazone Sulfone; Sulfinpyrazone Sulfone Glucuronide; Sitagliptin; Sitagliptin M3 (Ether Glucuronide Conjugate Of A Hydroxylated Derivative); Sitagliptin M4 (N-Carbomyl Glucuronide Conjugate); Stachyose; Succinate; Sucrose; sulfoacetate; D-Tagaturonate; N-(2-Methyl-3-Chlorophenyl)-Anthranilic Acid; Taurine; taurocholate; taurochenodeoxycholate; Taurodeoxycholic acid; Troglitazone; Troglitazone Glucuronide; 5,6,7,8-Tetrahydrofolate; Thiamin; L-threonine; thiomethyl-sulphoxide-conjugate-acetaminophen; Thymidine; Tolfenamic Acid; Tolfenamic Acid 1A; Tolfenamic Acid 1B; Tolfenamic Acid 1X; Tolfenamic Acid 2; Tolfenamic Acid 2A; Tolfenamic Acid 3; Tolfenamic Acid 4; N-(2-Hydroxymethyl-3-Chlorophenyl)-Anthranilic Acid; N-(2-Hydroxymethyl-3-Chloro-4-Hydroxyphenyl)-Anthranilic Acid; N-(2-Formyl-3-Chlorophenyl) Anthranilic Acid; N-(2-Methyl-3- Chloro-4-Hydroxyphenyl)-Anthranilic Acid; Tolfenamic Acid M4A; N-(2-Methyl-3-Chloro-5-Hydroxyphenyl)-Anthranilic Acid; Tolfenamic Acid M5A; Tolfenamic Acid M5B; N-(2-Carboxy-3-Chlorophenyl)-Anthranilic Acid; N-(2-Methyl-3-Chloro-4-Metoxyphenyl)-Anthranilic Acid; Telmisartan; Telmisartan Glucuronide; trimethylamine; thiomethyl-conjugate-acetaminophen; Trimethylamine N-oxide; Tolcapone; Tolcapone N-Acetyl Amino Metabolite; Tolcapone N-Acetyl Amino Glucuronide; Tolcapone Amine Derivative; Tolcapone Amine Glucuronide; Tolcapone 3-Beta-D-Glucuronide; Tempol 1-O-Glucuronide And 4-O-Glucoside; Tempol 4-O-Glucoside; Tempol 4-O-Glucuronide; Tempol Hydroxylamine; Trehalose; L-tryptophan; thiomethyl-sulphoxide-acetaminophen-glucuronide; thiosulfate(2-); tetradecanoate (n-C14:0); L-tyrosine; uracil; Uridine; L-valine; Xanthine; aldehydo-D-xylose; Zinc.

Genes: EC2862600_RS03650, EC2862600_RS04510, WP_000059111.1, EC2862600_RS21735, EC2862600_RS18305, EC2862600_RS14030, EC2862600_RS02125, EC2862600_RS18250, EC2862600_RS21730, WP_001400690.1, EC2862600_RS13135, EC2862600_RS08210, EC2862600_RS22305, EC2862600_RS07185, EC2862600_RS02585, EC2862600_RS18490, WP_000918827.1, EC2862600_RS00185, EC2862600_RS22950, WP_000072067.1, EC2862600_RS21720, EC2862600_RS23545, EC2862600_RS17540, WP_000168253.1, EC2862600_RS09785, EC2862600_RS19335, EC2862600_RS13980, EC2862600_RS24740, EC2862600_RS23145, EC2862600_RS10215, EC2862600_RS00905, EC2862600_RS19630, EC2862600_RS19855, EC2862600_RS04520, EC2862600_RS20835, EC2862600_RS12500, EC2862600_RS02710, EC2862600_RS22955, EC2862600_RS10230, EC2862600_RS00940, EC2862600_RS19135, EC2862600_RS00955, EC2862600_RS21740, EC2862600_RS02145, EC2862600_RS00890, EC2862600_RS24445, EC2862600_RS00885, EC2862600_RS00925, EC2862600_RS00930, EC2862600_RS10220, EC2862600_RS20830, EC2862600_RS19330, EC2862600_RS10205, EC2862600_RS10200, EC2862600_RS00895, EC2862600_RS00875, EC2862600_RS00830, EC2862600_RS19130, EC2862600_RS23155, EC2862600_RS18485, EC2862600_RS03960, EC2862600_RS00880, EC2862600_RS19030, EC2862600_RS00910, EC2862600_RS02705, EC2862600_RS00845, EC2862600_RS00920, EC2862600_RS00860, EC2862600_RS15035, EC2862600_RS07135, EC2862600_RS01300, EC2862600_RS06090, EC2862600_RS00900, EC2862600_RS00785, WP_000004473.1, EC2862600_RS00835, EC2862600_RS00945, EC2862600_RS00865, EC2862600_RS00915, EC2862600_RS14535, EC2862600_RS00935, EC2862600_RS21275, EC2862600_RS11060, EC2862600_RS02050, EC2862600_RS24440, EC2862600_RS15445, EC2862600_RS01285, EC2862600_RS19625, EC2862600_RS21280, EC2862600_RS24430, EC2862600_RS06290, EC2862600_RS00950, EC2862600_RS00820, EC2862600_RS15050, EC2862600_RS11110, EC2862600_RS00840, EC2862600_RS00855, EC2862600_RS23150, EC2862600_RS00870, EC2862600_RS23920, EC2862600_RS16545, EC2862600_RS13640, EC2862600_RS23160, EC2862600_RS15040, WP_001031057.1, EC2862600_RS19050, EC2862600_RS18495, WP_000437375.1, EC2862600_RS00825, EC2862600_RS18440, EC2862600_RS23165, WP_000239730.1, EC2862600_RS21745, EC2862600_RS14835